One subsystem of Oxford Tomato Core Model (corihart/Thesis_code), a genome-scale metabolic model of an organism or community that the file does not name: 4 reactions.

- NADPH + 0.91 OXIDIZED-GLUTATHIONE + 0.09 OXIDIZED-GLUTATHIONE + 1.09 H+ → 2 GLUTATHIONE + NADP in the m_00. GLUTATHIONE-REDUCT-NADPH-RXN:Glutathione reductase (NADPH) (EC 1.8.1.7), no gene assigned.
- 0.91 OXIDIZED-GLUTATHIONE + 1.09 H+ + NADPH + 0.09 OXIDIZED-GLUTATHIONE → NADP + 2 GLUTATHIONE in the p_00. GLUTATHIONE-REDUCT-NADPH-RXN:Glutathione reductase (NADPH) (EC 1.8.1.7), no gene assigned.
- NADPH + 0.91 OXIDIZED-GLUTATHIONE + 0.09 OXIDIZED-GLUTATHIONE + 1.09 H+ → 2 GLUTATHIONE + NADP in the m_12. GLUTATHIONE-REDUCT-NADPH-RXN:Glutathione reductase (NADPH) (EC 1.8.1.7), no gene assigned.
- 0.91 OXIDIZED-GLUTATHIONE + 1.09 H+ + NADPH + 0.09 OXIDIZED-GLUTATHIONE → NADP + 2 GLUTATHIONE in the p_12. GLUTATHIONE-REDUCT-NADPH-RXN:Glutathione reductase (NADPH) (EC 1.8.1.7), no gene assigned.

Subsystem: glutathione redox reactions II